A KEGG organism pathway
Organism: Gluconobacter oxydans DSM 3504 (Prokaryotes > Bacteria > Alphaproteobacteria > Gluconobacter)
The steps and any description are KEGG's general ones. This genome's genes are matched to them by orthology.

Reactions
- E-Phenylitaconyl-CoA => (2S)-[(R)-Hydroxy(phenyl)methyl]succinyl-CoA. E-Phenylitaconyl-CoA + H2O <=> (2S)-[(R)-Hydroxy(phenyl)methyl]succinyl-CoA (R05599, EC 4.2.1.180). Catalysed by (E)-benzylidenesuccinyl-CoA hydratase: GLS_c14570.
- 3-Chloro-2-methyldienelactone => 3-Chloro-2-methylmaleylacetate. 3-Chloro-2-methyldienelactone + H2O <=> 3-Chloro-2-methylmaleylacetate (R09220, EC 3.1.1.45). Catalysed by carboxymethylenebutenolidase: GLS_c20140.
- 2-Chloro-5-methyl-cis-dienelactone => 2-Chloro-5-methylmaleylacetate. 2-Chloro-5-methyl-cis-dienelactone + H2O <=> 2-Chloro-5-methylmaleylacetate (R09222, EC 3.1.1.45). Catalysed by carboxymethylenebutenolidase: GLS_c20140.

The pathway described above: Toluene degradation - Gluconobacter oxydans DSM 3504
KEGG pathway goy00623
Class: Metabolism > Xenobiotics biodegradation and metabolism
